Lactobacillus salivarius strain KLF002 (Tjmoutinho/Lactobacillus): Steroid biosynthesis
Organism: Ligilactobacillus salivarius
3 reactions and 1 gene.
The model file names no subsystems; reactions are grouped by the subsystem or pathway that their identifiers have in BiGG, VMH, KEGG or MetaCyc, so a group may be only a fragment of its pathway.

- S-Adenosyl-L-methionine + Cycloartenol <-> S-Adenosyl-homocysteine + H+ + 24-Methylenecycloartanol in the cytosol. rxn07312 (EC 2.1.1.41), encoded by 1624__SBML_DOTVSBML_DOT__peg_._2230.
- S-Adenosyl-L-methionine + Zymosterol <-> S-Adenosyl-homocysteine + H+ + Fecosterol in the cytosol. S-Adenosyl-L-methionine:zymosterol C-methyltransferase (EC 2.1.1.41), encoded by 1624__SBML_DOTVSBML_DOT__peg_._2230.
- Lanosterol -> Squalene 2,3-oxide in the cytosol. (S)-2,3-Epoxysqualene mutase (cyclizing, lanosterol-forming) (EC 5.4.99.7), no gene assigned.